Pathway: Biosynthesis of secondary metabolites - Streptomyces tanashiensis (part 2 of 3)
KEGG pathway staa01110
Organism: Streptomyces tanashiensis (Prokaryotes > Bacteria > Actinomycetota > Streptomyces)
Derived from the reference map by orthology, which does not show that the pathway is active here.

Trehalose biosynthesis, D-glucose-1P => trehalose (module M00565, partly present)
(5) Maltodextrin <=> 1-alpha-D-[(1->4)-alpha-D-Glucosyl](n-1)-alpha-D-glucopyranoside (R01824, EC 5.4.99.15). Catalysed by (1->4)-alpha-D-glucan 1-alpha-D-glucosylmutase: treY (LDH80_09845).
(6) 1-alpha-D-[(1->4)-alpha-D-Glucosyl](n-1)-alpha-D-glucopyranoside <=> alpha,alpha-Trehalose. 1-alpha-D-[(1->4)-alpha-D-Glucosyl](n-1)-alpha-D-glucopyranoside + H2O <=> alpha,alpha-Trehalose + Maltodextrin (R11256, EC 3.2.1.141). Catalysed by maltooligosyltrehalose trehalohydrolase: treZ (LDH80_09875).

Phenylalanine biosynthesis, chorismate => phenylpyruvate => phenylalanine (module M00024, partly present)
(1) Chorismate <=> Prephenate (R01715, EC 5.4.99.5). Catalysed by chorismate mutase: LDH80_29245; chorismate mutase: LDH80_16245; chorismate mutase: aroH (LDH80_30545).
(2) Prephenate <=> Phenylpyruvate. Prephenate <=> Phenylpyruvate + H2O + CO2 (R01373, EC 4.2.1.51). Catalysed by prephenate dehydratase: pheA (LDH80_07115), pheA (LDH80_19950).
(3) Phenylpyruvate <=> L-Phenylalanine. L-Phenylalanine + 2-Oxoglutarate <=> Phenylpyruvate + L-Glutamate (R00694, EC 2.6.1.1, 2.6.1.9). Catalysed by aspartate aminotransferase: LDH80_07105, LDH80_16880; histidinol-phosphate aminotransferase: hisC, LDH80_28990, cobC.

Ergothioneine biosynthesis, bacteria, histidine => ergothioneine (module M01062, partly present)
(1) L-Glutamate + L-Cysteine => gamma-L-Glutamyl-L-cysteine. ATP + L-Glutamate + L-Cysteine <=> ADP + Orthophosphate + gamma-L-Glutamyl-L-cysteine (R00894, EC 6.3.2.2). Catalysed by glutamate---cysteine ligase: egtA (LDH80_06185).
(2) New starting compound: L-Histidine => Hercynine. L-Histidine + 3 S-Adenosyl-L-methionine + H+ <=> Hercynine + 3 S-Adenosyl-L-homocysteine (R01169, EC 2.1.1.44). Catalysed by L-histidine Nalpha-methyltransferase: egtD (LDH80_06200).
(3) gamma-L-Glutamyl-L-cysteine + Hercynine => gamma-L-Glutamyl-S-(hercyn-2-yl)-L-cysteine S-oxide. Hercynine + gamma-L-Glutamyl-L-cysteine + Oxygen <=> gamma-L-Glutamyl-S-(hercyn-2-yl)-L-cysteine S-oxide + H2O (R11013, EC 1.14.99.50). Catalysed by gamma-glutamyl hercynylcysteine S-oxide synthase: egtB (LDH80_06190).
(4) gamma-L-Glutamyl-S-(hercyn-2-yl)-L-cysteine S-oxide => S-(Hercyn-2-yl)-L-cysteine S-oxide. gamma-L-Glutamyl-S-(hercyn-2-yl)-L-cysteine S-oxide + H2O <=> S-(Hercyn-2-yl)-L-cysteine S-oxide + L-Glutamate (R11021, EC 3.5.1.118). Catalysed by gamma-glutamyl hercynylcysteine S-oxide hydrolase: egtC (LDH80_06195).
(5) S-(Hercyn-2-yl)-L-cysteine S-oxide => Ergothioneine. Reaction R11023. No gene is listed for this step.

Neocarzinostatin naphthoate moiety biosynthesis, malonyl-CoA => 2-hydroxy-5-methyl-1-naphthoate => 2-hydroxy-7-methoxy-5-methyl-1-naphthoyl-CoA (module M00830, partly present)
(1) Malonyl-CoA <=> 2-Hydroxy-5-methyl-1-naphthoate. Reaction R11125. No gene is listed for this step.
(2) 2-Hydroxy-5-methyl-1-naphthoate <=> 2,7-Dihydroxy-5-methyl-1-naphthoate. 2-Hydroxy-5-methyl-1-naphthoate + 2 Reduced ferredoxin + 2 H+ + Oxygen <=> 2,7-Dihydroxy-5-methyl-1-naphthoate + 2 Oxidized ferredoxin + H2O (R10796, EC 1.14.15.31). Catalysed by 2-hydroxy-5-methyl-1-naphthoate 7-hydroxylase: LDH80_34495, LDH80_35760.
(3) 2,7-Dihydroxy-5-methyl-1-naphthoate <=> 2-Hydroxy-7-methoxy-5-methyl-1-naphthoate. S-Adenosyl-L-methionine + 2,7-Dihydroxy-5-methyl-1-naphthoate <=> S-Adenosyl-L-homocysteine + 2-Hydroxy-7-methoxy-5-methyl-1-naphthoate (R10963, EC 2.1.1.303). Catalysed by 2,7-dihydroxy-5-methyl-1-naphthoate 7-O-methyltransferase: LDH80_10680.
(4) 2-Hydroxy-7-methoxy-5-methyl-1-naphthoate <=> 2-Hydroxy-7-methoxy-5-methyl-1-naphthoyl-CoA. Reaction R10771. No gene is listed for this step.

dTDP-D-desosamine biosynthesis (module M00797, partly present)
(1) dTDP-4-oxo-6-deoxy-D-glucose <=> dTDP-4-amino-4,6-dideoxy-D-glucose. Reaction R02773. No gene is listed for this step.
(2) dTDP-4-amino-4,6-dideoxy-D-glucose <=> dTDP-3-oxo-4,6-dideoxy-D-glucose. Reaction R08583. No gene is listed for this step.
(3) dTDP-3-oxo-4,6-dideoxy-D-glucose <=> dTDP-3-amino-3,4,6-trideoxy-D-glucose. dTDP-3-oxo-4,6-dideoxy-D-glucose + L-Glutamate <=> dTDP-3-amino-3,4,6-trideoxy-D-glucose + 2-Oxoglutarate (R06426, EC 2.6.1.106). Catalysed by dTDP-3-amino-2,3,6-trideoxy-4-keto-D-glucose/dTDP-3-amino-3,4,6-trideoxy-alpha-D-glucose/dTDP-2,6-dideoxy-D-kanosamine transaminase: LDH80_09665.
(4) dTDP-3-amino-3,4,6-trideoxy-D-glucose <=> dTDP-D-desosamine. dTDP-3-amino-3,4,6-trideoxy-D-glucose + 2 S-Adenosyl-L-methionine <=> dTDP-D-desosamine + 2 S-Adenosyl-L-homocysteine (R06427, EC 2.1.1.234). Catalysed by dTDP-3-amino-3,4,6-trideoxy-alpha-D-glucopyranose N,N-dimethyltransferase: LDH80_09645.

dTDP-D-angolosamine biosynthesis (module M00803, partly present)
(1) dTDP-4-oxo-6-deoxy-D-glucose <=> dTDP-3,4-dioxo-2,6-dideoxy-D-glucose. dTDP-4-oxo-6-deoxy-D-glucose <=> dTDP-3,4-dioxo-2,6-dideoxy-D-glucose + H2O (R05518, EC 4.2.1.159). Catalysed by dTDP-4-dehydro-6-deoxy-alpha-D-glucopyranose 2,3-dehydratase: LDH80_09650.
(2) dTDP-3,4-dioxo-2,6-dideoxy-D-glucose <=> dTDP-3-oxo-2,6-dideoxy-D-glucose. Reaction R08927. No gene is listed for this step.
(3) dTDP-3-oxo-2,6-dideoxy-D-glucose <=> dTDP-2,6-dideoxy-D-kanosamine (R08928). Catalysed by dTDP-3-amino-2,3,6-trideoxy-4-keto-D-glucose/dTDP-3-amino-3,4,6-trideoxy-alpha-D-glucose/dTDP-2,6-dideoxy-D-kanosamine transaminase: LDH80_09665.
(4) dTDP-2,6-dideoxy-D-kanosamine <=> dTDP-D-angolosamine. Reaction R08929. No gene is listed for this step.

Further reactions
  3-Oxo-OPC8-CoA <=> OPC6-CoA. OPC6-CoA + Acetyl-CoA <=> CoA + 3-Oxo-OPC8-CoA (R07891, EC 2.3.1.16). Catalysed by acetyl-CoA acyltransferase: LDH80_10135, LDH80_27685.
  3-Oxo-OPC6-CoA <=> OPC4-CoA. OPC4-CoA + Acetyl-CoA <=> CoA + 3-Oxo-OPC6-CoA (R07895, EC 2.3.1.16). Catalysed by acetyl-CoA acyltransferase: LDH80_10135, LDH80_27685.
  3-Oxo-OPC4-CoA <=> (+)-7-Isojasmonic acid CoA. (+)-7-Isojasmonic acid CoA + Acetyl-CoA <=> CoA + 3-Oxo-OPC4-CoA (R07899, EC 2.3.1.16). Catalysed by acetyl-CoA acyltransferase: LDH80_10135, LDH80_27685.
  Geranylgeranyl diphosphate <=> Prephytoene diphosphate. 2 Geranylgeranyl diphosphate <=> Diphosphate + Prephytoene diphosphate (R02065, EC 2.5.1.32). Catalysed by 15-cis-phytoene synthase: LDH80_00565, hpnD (LDH80_07710).
  Prephytoene diphosphate <=> 15-cis-Phytoene. Prephytoene diphosphate <=> Diphosphate + 15-cis-Phytoene (R04218, EC 2.5.1.32). Catalysed by 15-cis-phytoene synthase: LDH80_00565, hpnD.
  Acetyl-CoA <=> Acetoacetyl-CoA. 2 Acetyl-CoA <=> CoA + Acetoacetyl-CoA (R00238, EC 2.3.1.16, 2.3.1.9). Catalysed by acetyl-CoA C-acetyltransferase: LDH80_05345, LDH80_07910, LDH80_13270, LDH80_24125, LDH80_27505, LDH80_36310; acetyl-CoA acyltransferase: LDH80_10135, LDH80_27685.
  trans-Anhydromevalonate 5-phosphate <=> Isopentenyl phosphate. trans-Anhydromevalonate 5-phosphate <=> Isopentenyl phosphate + CO2 (R12895, EC 4.1.1.126). Catalysed by flavin prenyltransferase: LDH80_22910.
  Chorismate <=> 2-Amino-2-deoxyisochorismate. 2-Amino-2-deoxyisochorismate + L-Glutamate <=> Chorismate + L-Glutamine (R08956, EC 2.6.1.86). Catalysed by 2-amino-4-deoxychorismate synthase: LDH80_28645.
  5-Methylphenazine-1-carboxylate <=> Pyocyanine. 5-Methylphenazine-1-carboxylate + NADH + Oxygen <=> Pyocyanine + NAD+ + CO2 + H2O (R11346, EC 1.14.13.218). Catalysed by 5-methylphenazine-1-carboxylate 1-monooxygenase: LDH80_13045.
  (1R,6R)-6-Hydroxy-2-succinylcyclohexa-2,4-diene-1-carboxylate <=> 2-Succinylbenzoate. 2-Succinylbenzoate + H2O <=> (1R,6R)-6-Hydroxy-2-succinylcyclohexa-2,4-diene-1-carboxylate (R04031, EC 4.2.1.113). Catalysed by o-succinylbenzoate synthase: menC (LDH80_10840).
  2-Phosphoglycolate <=> Glycolate. 2-Phosphoglycolate + H2O <=> Glycolate + Orthophosphate (R01334, EC 3.1.3.18). Catalysed by phosphoglycolate phosphatase: LDH80_17870.
  Glycolate + Oxygen <=> Glyoxylate + Hydrogen peroxide (R00475, EC 1.1.3.15). Catalysed by glycolate dehydrogenase FAD-linked subunit: LDH80_24925.
  Hydrogen peroxide <=> Oxygen. 2 Hydrogen peroxide <=> Oxygen + 2 H2O (R00009, EC 1.11.1.6). Catalysed by catalase: LDH80_01275, LDH80_09005, LDH80_14175.
  Glyoxylate + L-Glutamate <=> 2-Oxoglutarate + Glycine. Glycine + 2-Oxoglutarate <=> Glyoxylate + L-Glutamate (R00372, EC 2.6.1.-). Catalysed by 2-aminoadipate transaminase: LDH80_10395.
  Glycine <=> L-Serine. 5,10-Methylenetetrahydrofolate + Glycine + H2O <=> Tetrahydrofolate + L-Serine (R00945, EC 2.1.2.1). Catalysed by glycine hydroxymethyltransferase: LDH80_12930, LDH80_13440, LDH80_16025.
  Glycine <=> Ammonia. Glycine + Tetrahydrofolate + NAD+ <=> 5,10-Methylenetetrahydrofolate + Ammonia + CO2 + NADH + H+ (R01221, EC 1.4.1.27). Catalysed by glycine cleavage system P protein (glycine dehydrogenase): gcvP (LDH80_32750); dihydrolipoyl dehydrogenase: lpdA (LDH80_19970), lpdA (LDH80_28330); glycine cleavage system T protein (aminomethyltransferase): gcvT (LDH80_12920); glycine cleavage system H protein: gcvH (LDH80_12925).
  Demethylmenaquinol <=> Menaquinol. Demethylmenaquinol + S-Adenosyl-L-methionine <=> Menaquinol + S-Adenosyl-L-homocysteine (R09736, EC 2.1.1.163). Catalysed by demethylmenaquinone methyltransferase / 2-methoxy-6-polyprenyl-1,4-benzoquinol methylase: LDH80_17255.
  Pretetramid <=> 6-Methylpretetramide. S-Adenosyl-L-methionine + Pretetramid <=> S-Adenosyl-L-homocysteine + 6-Methylpretetramide (R09189, EC 2.1.1.-). Catalysed by C-methyltransferase: LDH80_35890.
  D-Fructose 6-phosphate <=> D-Mannose 6-phosphate. D-Mannose 6-phosphate <=> D-Fructose 6-phosphate (R00772, EC 5.3.1.8). Catalysed by mannose-6-phosphate isomerase: manA (LDH80_24460).
  D-Mannose 6-phosphate <=> D-Mannose 1-phosphate (R01818, EC 5.4.2.8). Catalysed by phosphomannomutase: LDH80_15640, LDH80_24445; mannose-1-phosphate guanylyltransferase / phosphomannomutase: LDH80_32700.
  D-Mannose 1-phosphate <=> GDP-mannose. GTP + D-Mannose 1-phosphate <=> Diphosphate + GDP-mannose (R00885, EC 2.7.7.13). Catalysed by mannose-1-phosphate guanylyltransferase: LDH80_24395; mannose-1-phosphate guanylyltransferase / phosphomannomutase: LDH80_32700.
  L-Galactose <=> L-Galactono-1,4-lactone. L-Galactose + NAD+ <=> L-Galactono-1,4-lactone + NADH + H+ (R07675, EC 1.1.1.122). Catalysed by D-threo-aldose 1-dehydrogenase: LDH80_36605, LDH80_37660.
  Isopenicillin N <=> Penicillin N (R04147, EC 5.1.1.17). Catalysed by isopenicillin-N epimerase: LDH80_35675.
  Anthranilate <=> Anthraniloyl-CoA. ATP + Anthranilate + CoA <=> AMP + Diphosphate + Anthraniloyl-CoA (R00982, EC 6.2.1.32). Catalysed by 2-aminobenzoate-CoA ligase: LDH80_10255.
  Anthraniloyl-CoA <=> 2-Methylquinolin-4-ol. Anthraniloyl-CoA + 2 Malonyl-CoA <=> 2-Methylquinolin-4-ol + 3 CO2 + 3 CoA (R12049, EC 2.3.1.-). Catalysed by acyl carrier protein: LDH80_10410, LDH80_27010, LDH80_27170.
  Indoleglycerol phosphate <=> Indole. Indoleglycerol phosphate <=> Indole + D-Glyceraldehyde 3-phosphate (R02340, EC 4.2.1.20). Catalysed by tryptophan synthase alpha chain: trpA; tryptophan synthase beta chain: trpB.
  L-Methionine <=> S-Adenosyl-L-methionine. Orthophosphate + Diphosphate + S-Adenosyl-L-methionine <=> ATP + L-Methionine + H2O (R00177, EC 2.5.1.6). Catalysed by S-adenosylmethionine synthetase: metK (LDH80_18190), LDH80_19430, metK (LDH80_32190).
  L-4-Hydroxyphenylglycine + L-Arginine + L-Serine <=> Nocardicin G. 5 ATP + 3 L-4-Hydroxyphenylglycine + L-Arginine + L-Serine + H2O <=> 5 AMP + 5 Diphosphate + Nocardicin G + L-4-Hydroxyphenylglycyl-L-arginine (R10880). Catalysed by MbtH protein: LDH80_04295, LDH80_10550.
  dTDP-3,4-dioxo-2,6-dideoxy-D-glucose <=> dTDP-3-amino-2,3,6-trideoxy-4-keto-D-glucose. dTDP-3,4-dioxo-2,6-dideoxy-D-glucose + L-Glutamate <=> dTDP-3-amino-2,3,6-trideoxy-4-keto-D-glucose + 2-Oxoglutarate (R06631, EC 2.6.1.-). Catalysed by dTDP-3-amino-2,3,6-trideoxy-4-keto-D-glucose/dTDP-3-amino-3,4,6-trideoxy-alpha-D-glucose/dTDP-2,6-dideoxy-D-kanosamine transaminase: LDH80_09665.
  Fe-coproporphyrin III <=> Heme. Fe-coproporphyrin III + 2 Hydrogen peroxide <=> Heme + 2 CO2 + 4 H2O (R11522, EC 1.3.98.5). Catalysed by hydrogen peroxide-dependent heme synthase: LDH80_10085.
  L-Arogenate <=> L-Phenylalanine. L-Arogenate <=> L-Phenylalanine + H2O + CO2 (R00691, EC 4.2.1.51). Catalysed by prephenate dehydratase: pheA.
  O-Acetyl-L-serine + Hydrogen sulfide <=> L-Cysteine. O-Acetyl-L-serine + Hydrogen sulfide <=> L-Cysteine + Acetate (R00897, EC 2.5.1.47). Catalysed by cysteine synthase: LDH80_34000, LDH80_37155.
  Cadaverine => N-Hydroxycadaverine. Cadaverine + FADH2 + Oxygen <=> N-Hydroxycadaverine + FAD + H2O (R13598, EC 1.14.13.-). Catalysed by putrescine/cadaverine/1,3-diaminopropane N-hydroxylase: LDH80_25480, LDH80_29265.
  trans,trans-Farnesyl diphosphate <=> di-trans,poly-cis-Undecaprenyl diphosphate. trans,trans-Farnesyl diphosphate + 8 Isopentenyl diphosphate <=> di-trans,poly-cis-Undecaprenyl diphosphate + 8 Diphosphate (R06447, EC 2.5.1.31). Catalysed by undecaprenyl diphosphate synthase: LDH80_26720.
  trans,trans-Farnesyl diphosphate <=> (1E,4S,5E,7R)-Germacra-1(10),5-dien-11-ol. trans,trans-Farnesyl diphosphate + H2O <=> (1E,4S,5E,7R)-Germacra-1(10),5-dien-11-ol + Diphosphate (R07647, EC 4.2.3.22). Catalysed by germacradienol/geosmin synthase: LDH80_05320.
  (1E,4S,5E,7R)-Germacra-1(10),5-dien-11-ol <=> Geosmin. (1E,4S,5E,7R)-Germacra-1(10),5-dien-11-ol + H2O <=> Geosmin + Acetone (R09487, EC 4.1.99.16). Catalysed by germacradienol/geosmin synthase: LDH80_05320.
  Acyl-carrier protein + Malonyl-CoA <=> Malonyl-[acyl-carrier protein]. Malonyl-CoA + Acyl-carrier protein <=> CoA + Malonyl-[acyl-carrier protein] (R01626, EC 2.3.1.39). Catalysed by [acyl-carrier-protein] S-malonyltransferase: LDH80_27180.
  Ultra-long-chain mono-unsaturated trans-2-enoyl-[acyl-carrier protein] <=> Ultra-long-chain mono-unsaturated acyl-[acyl-carrier protein]. Ultra-long-chain mono-unsaturated acyl-[acyl-carrier protein] + NAD+ <=> Ultra-long-chain mono-unsaturated trans-2-enoyl-[acyl-carrier protein] + NADH + H+ (R13269, EC 1.3.1.118). Catalysed by meromycolic acid enoyl-[acyl-carrier protein] reductase: fabI (LDH80_10420), fabI (LDH80_30245).
  Ultra-long-chain di-unsaturated trans-2-enoyl-[acyl-carrier protein] <=> Ultra-long-chain di-unsaturated acyl-[acyl-carrier protein]. Ultra-long-chain di-unsaturated acyl-[acyl-carrier protein] + NAD+ <=> Ultra-long-chain di-unsaturated trans-2-enoyl-[acyl-carrier protein] + NADH + H+ (R13273, EC 1.3.1.118). Catalysed by meromycolic acid enoyl-[acyl-carrier protein] reductase: fabI.
  Propanoyl-CoA + Malonyl-CoA <=> 3,5,7,9,11,13,15,17,19-Nonaoxo-henicosanoyl-[acp]. Propanoyl-CoA + 9 Malonyl-CoA + Acyl-carrier protein <=> 3,5,7,9,11,13,15,17,19-Nonaoxo-henicosanoyl-[acp] + 9 CO2 + 9 CoA (R06644, EC 2.3.1.-). Catalysed by minimal PKS ketosynthase (KS/KS alpha): LDH80_09585; minimal PKS chain-length factor (CLF/KS beta): LDH80_09580; minimal PKS acyl carrier protein: LDH80_09685.
  7,9,12-Decaketide intermediate 4 <=> 7,9,12-Decaketide intermediate 5. 7,9,12-Decaketide intermediate 4 + NADPH + H+ <=> 7,9,12-Decaketide intermediate 5 + NADP+ (R09264, EC 1.1.1.-). Catalysed by ketoreductase: LDH80_09595.
  Acetyl-CoA <=> Malonyl-CoA. ATP + Acetyl-CoA + HCO3- <=> ADP + Orthophosphate + Malonyl-CoA (R00742, EC 6.4.1.2). Catalysed by acetyl-CoA/propionyl-CoA/long-chain acyl-CoA carboxylase, biotin carboxylase, biotin carboxyl carrier protein: LDH80_15610.
  Acetaldehyde <=> Acetate. Acetaldehyde + NAD+ + H2O <=> Acetate + NADH + H+ (R00710, EC 1.2.1.3). Catalysed by aldehyde dehydrogenase (NAD+): LDH80_15665, LDH80_22190, LDH80_27555, LDH80_30865.
  Acetate <=> Acetyl-CoA. ATP + Acetate + CoA <=> AMP + Diphosphate + Acetyl-CoA (R00235, EC 6.2.1.1). Catalysed by acetyl-CoA synthetase: LDH80_09055, LDH80_09240, acs (LDH80_21845).
  Propanoyl-CoA + Acetyl-CoA <=> 2-Methylacetoacetyl-CoA. Propanoyl-CoA + Acetyl-CoA <=> CoA + 2-Methylacetoacetyl-CoA (R00927, EC 2.3.1.16). Catalysed by acetyl-CoA acyltransferase: LDH80_10135, LDH80_27685.
  cis-beta-D-Glucosyl-2-hydroxycinnamate <=> cis-2-Hydroxycinnamate. cis-beta-D-Glucosyl-2-hydroxycinnamate + H2O <=> cis-2-Hydroxycinnamate + D-Glucose (R04998, EC 3.2.1.21). Catalysed by beta-glucosidase: LDH80_13710, LDH80_27145; beta-glucosidase: LDH80_06805, LDH80_06980, LDH80_35575, LDH80_38285, LDH80_38315.
  Acetaldehyde <=> Acetate. Acetaldehyde + NADP+ + H2O <=> Acetate + NADPH + H+ (R00711, EC 1.2.1.-). Catalysed by aldehyde dehydrogenase: LDH80_02710.
  Malonyl-CoA <=> Dodecanoyl-[acyl-carrier protein]. Malonyl-CoA + Acetyl-CoA <=> Dodecanoyl-[acyl-carrier protein] (R11671). Catalysed by 3-oxoacyl-[acyl-carrier protein] reductase: LDH80_08830, LDH80_09305, fabG (LDH80_10545), LDH80_10580, LDH80_11650, LDH80_23300, LDH80_29815, LDH80_30115, fabG (LDH80_30240), fabG (LDH80_32970), LDH80_36300, LDH80_37210; [acyl-carrier-protein] S-malonyltransferase: LDH80_27180.
  Octaketide bicyclic intermediate <=> (R)-Chiral alcohol. Octaketide bicyclic intermediate + NADPH + H+ <=> (R)-Chiral alcohol + NADP+ (R09309, EC 1.1.1.-). Catalysed by ketoreductase RED2: LDH80_29765.
  (R)-Chiral alcohol <=> (R)-Hemiketal (R09310). Catalysed by ketoreductase RED2: LDH80_29765.
  L-Aspartate <=> Oxaloacetate. L-Aspartate + 2-Oxoglutarate <=> Oxaloacetate + L-Glutamate (R00355, EC 2.6.1.1). Catalysed by aspartate aminotransferase: LDH80_07105, LDH80_16880.
  Phosphoenolpyruvate + Glycerone <=> Pyruvate + Glycerone phosphate (R01012, EC 2.7.1.121). Catalysed by phosphoenolpyruvate---glycerone phosphotransferase subunit DhaK: dhaK (LDH80_34595).
  Glycerone phosphate <=> sn-Glycerol 1-phosphate. sn-Glycerol 1-phosphate + NAD+ <=> Glycerone phosphate + NADH + H+ (R05679, EC 1.1.1.261). Catalysed by glycerol-1-phosphate dehydrogenase [NAD(P)+]: LDH80_07745.
  Glycerone phosphate <=> sn-Glycerol 1-phosphate. sn-Glycerol 1-phosphate + NADP+ <=> Glycerone phosphate + NADPH + H+ (R05680, EC 1.1.1.261). Catalysed by glycerol-1-phosphate dehydrogenase [NAD(P)+]: LDH80_07745.
  Pyruvate <=> Phosphoenolpyruvate. ATP + Pyruvate <=> ADP + Phosphoenolpyruvate (R00200, EC 2.7.1.40). Catalysed by pyruvate kinase: pyk (LDH80_13165), pyk (LDH80_29280).
  Pyruvate <=> Acetyl-CoA. Pyruvate + CoA + NAD+ <=> Acetyl-CoA + CO2 + NADH + H+ (R00209, EC 1.2.1.104). Catalysed by pyruvate dehydrogenase E1 component: aceE (LDH80_27290), aceE (LDH80_28315); dihydrolipoyl dehydrogenase: lpdA; pyruvate dehydrogenase E2 component (dihydrolipoyllysine-residue acetyltransferase): sucB (LDH80_28325).
  Pyruvate <=> Acetyl-CoA. 2 Reduced ferredoxin + Acetyl-CoA + CO2 + 2 H+ <=> 2 Oxidized ferredoxin + Pyruvate + CoA (R01196, EC 1.2.7.11). Catalysed by 2-oxoglutarate/2-oxoacid ferredoxin oxidoreductase subunit alpha: LDH80_17055; 2-oxoglutarate/2-oxoacid ferredoxin oxidoreductase subunit beta: LDH80_17060.
  Oxaloacetate <=> Phosphoenolpyruvate. GTP + Oxaloacetate <=> GDP + Phosphoenolpyruvate + CO2 (R00431, EC 4.1.1.32). Catalysed by phosphoenolpyruvate carboxykinase (GTP): LDH80_15220.
  Oxaloacetate <=> Phosphoenolpyruvate. ITP + Oxaloacetate <=> IDP + Phosphoenolpyruvate + CO2 (R00726, EC 4.1.1.32). Catalysed by phosphoenolpyruvate carboxykinase (GTP): LDH80_15220.
  4-Coumarate <=> 4-Hydroxystyrene. 4-Coumarate <=> 4-Hydroxystyrene + CO2 (R02952, EC 4.1.1.102). Catalysed by flavin prenyltransferase: LDH80_22910.
  Sinapyl alcohol <=> Syringyl lignin (R03919, EC 1.11.1.21). Catalysed by catalase-peroxidase: katG (LDH80_06945), katG (LDH80_34670).
  Dopamine <=> 3,4-Dihydroxyphenylacetaldehyde. Dopamine + H2O + Oxygen <=> 3,4-Dihydroxyphenylacetaldehyde + Ammonia + Hydrogen peroxide (R04300, EC 1.4.3.21, 1.4.3.4). Catalysed by monoamine oxidase: LDH80_30445; primary-amine oxidase: LDH80_09825.
  L-Tyrosine <=> 3,4-Dihydroxy-L-phenylalanine. L-Tyrosine + Oxygen <=> 3,4-Dihydroxy-L-phenylalanine + H2O (R00731, EC 1.14.18.1). Catalysed by tyrosinase: LDH80_06280, LDH80_15255.
  L-Tyrosine <=> 3-(4-Hydroxyphenyl)pyruvate. L-Tyrosine + 2-Oxoglutarate <=> 3-(4-Hydroxyphenyl)pyruvate + L-Glutamate (R00734, EC 2.6.1.1, 2.6.1.9). Catalysed by aspartate aminotransferase: LDH80_07105, LDH80_16880; histidinol-phosphate aminotransferase: hisC, LDH80_28990, cobC.
  Tyramine <=> Dopamine. Tyramine + Oxygen + NADH + H+ <=> Dopamine + NAD+ + H2O (R02383, EC 1.14.18.1). Catalysed by tyrosinase: LDH80_06280, LDH80_15255.
  L-Tyrosine <=> L-Tyrosyl-[pcp]. L-Tyrosine + Peptidyl-carrier protein + ATP <=> L-Tyrosyl-[pcp] + AMP + Diphosphate (R06751). Catalysed by novobiocin biosynthesis protein NovH: LDH80_10560.
  L-Tyrosyl-[pcp] <=> beta-Hydroxy-L-tyrosyl-[pcp]. L-Tyrosyl-[pcp] + Oxygen <=> beta-Hydroxy-L-tyrosyl-[pcp] + H2O (R06752). Catalysed by novobiocin biosynthesis protein NovI: LDH80_10555.
  Coniferyl alcohol <=> Guaiacyl lignin (R02596, EC 1.11.1.21). Catalysed by catalase-peroxidase: katG.
  4-Coumaryl alcohol <=> p-Hydroxyphenyl lignin (R04007, EC 1.11.1.21). Catalysed by catalase-peroxidase: katG.
  Isopentenyl diphosphate + Geranyl diphosphate <=> 2-cis,6-trans-Farnesyl diphosphate. Geranyl diphosphate + Isopentenyl diphosphate <=> 2-cis,6-trans-Farnesyl diphosphate + Diphosphate (R08528, EC 2.5.1.68). Catalysed by short-chain Z-isoprenyl diphosphate synthase: LDH80_15035.
  Dimethylallyl diphosphate <=> tRNA containing 6-isopentenyladenosine. Dimethylallyl diphosphate + tRNA adenine <=> Diphosphate + tRNA containing 6-isopentenyladenosine (R01122, EC 2.5.1.75). Catalysed by tRNA dimethylallyltransferase: miaA (LDH80_11345).
  Dimethylallyl diphosphate <=> 1-Hydroxy-2-methyl-2-butenyl 4-diphosphate. Dimethylallyl diphosphate + 2 Oxidized ferredoxin + H2O <=> 1-Hydroxy-2-methyl-2-butenyl 4-diphosphate + 2 Reduced ferredoxin + 2 H+ (R08210, EC 1.17.7.4). Catalysed by 4-hydroxy-3-methylbut-2-en-1-yl diphosphate reductase: LDH80_14895.
  Chorismate <=> 3-[(1-Carboxyvinyl)oxy]benzoate. Chorismate <=> 3-[(1-Carboxyvinyl)oxy]benzoate + H2O (R10666, EC 4.2.1.151). Catalysed by chorismate dehydratase: LDH80_17270.
  3-[(1-Carboxyvinyl)oxy]benzoate <=> 6-Amino-6-deoxyfutalosine. S-Adenosyl-L-methionine + 3-[(1-Carboxyvinyl)oxy]benzoate + H2O <=> 6-Amino-6-deoxyfutalosine + L-Methionine + HCO3- (R10667, EC 2.5.1.120). Catalysed by aminodeoxyfutalosine synthase: mqnE (LDH80_22925).
  Dehypoxanthine futalosine <=> Cyclic dehypoxanthine futalosine. Dehypoxanthine futalosine + S-Adenosyl-L-methionine <=> Cyclic dehypoxanthine futalosine + 5'-Deoxyadenosine + L-Methionine (R08588, EC 1.21.98.1). Catalysed by cyclic dehypoxanthinyl futalosine synthase: mqnC (LDH80_17265).
  Cyclic dehypoxanthine futalosine <=> 1,4-Dihydroxy-6-naphthoate. Cyclic dehypoxanthine futalosine <=> 1,4-Dihydroxy-6-naphthoate + Glycerone (R08589, EC 4.1.99.29). Catalysed by 5,8-dihydroxy-2-naphthoate synthase: LDH80_17855.
  Menaquinone <=> Menaquinol. Menaquinone + H+ + NADH <=> Menaquinol + NAD+ (R02964, EC 1.6.5.2). Catalysed by NAD(P)H dehydrogenase (quinone): LDH80_01620; NAD(P)H dehydrogenase (quinone): LDH80_12345, wrbA (LDH80_19575); NAD(P)H dehydrogenase (quinone): LDH80_17085, LDH80_22115.
  6-Amino-6-deoxyfutalosine <=> Futalosine. 6-Amino-6-deoxyfutalosine + H2O <=> Futalosine + Ammonia (R10695, EC 3.5.4.40). Catalysed by aminodeoxyfutalosine deaminase: LDH80_12040.
  Futalosine <=> Dehypoxanthine futalosine. Futalosine + H2O <=> Dehypoxanthine futalosine + Hypoxanthine (R08587, EC 3.2.2.26). Catalysed by futalosine hydrolase: mqnB (LDH80_17850).
  Phenazine-1-carboxylate <=> 1-Hydroxyphenazine. Phenazine-1-carboxylate + NADH + Oxygen + H+ <=> 1-Hydroxyphenazine + NAD+ + CO2 + H2O (R11578, EC 1.14.13.218). Catalysed by 5-methylphenazine-1-carboxylate 1-monooxygenase: LDH80_13045.
  Phylloquinol <=> Phylloquinone. Phylloquinone + NADH + H+ <=> Phylloquinol + NAD+ (R03816, EC 1.6.5.2). Catalysed by NAD(P)H dehydrogenase (quinone): LDH80_01620; NAD(P)H dehydrogenase (quinone): LDH80_12345, wrbA; NAD(P)H dehydrogenase (quinone): LDH80_17085, LDH80_22115.
  Diacetyl <=> (S)-Acetoin. Diacetyl + NADH + H+ <=> (S)-Acetoin + NAD+ (R09078, EC 1.1.1.304). Catalysed by meso-butanediol dehydrogenase / (S,S)-butanediol dehydrogenase / diacetyl reductase: LDH80_00695.
  L-Valine <=> 3-Methyl-2-oxobutanoic acid. L-Valine + Pyruvate <=> 3-Methyl-2-oxobutanoic acid + L-Alanine (R01215, EC 2.6.1.66). Catalysed by alanine-synthesizing transaminase: LDH80_15185, LDH80_29430.
  L-Valine <=> 3-Methyl-2-oxobutanoic acid. L-Valine + H2O + NAD+ <=> 3-Methyl-2-oxobutanoic acid + Ammonia + NADH + H+ (R01434, EC 1.4.1.23). Catalysed by valine dehydrogenase (NAD+): LDH80_19250.
  2-Oxoglutarate <=> Succinyl-CoA. 2 Reduced ferredoxin + Succinyl-CoA + CO2 + 2 H+ <=> 2 Oxidized ferredoxin + 2-Oxoglutarate + CoA (R01197, EC 1.2.7.11, 1.2.7.3). Catalysed by 2-oxoglutarate/2-oxoacid ferredoxin oxidoreductase subunit alpha: LDH80_17055; 2-oxoglutarate/2-oxoacid ferredoxin oxidoreductase subunit beta: LDH80_17060.
  2-Oxoglutarate <=> Succinyl-CoA. 2-Oxoglutarate + CoA + NAD+ <=> Succinyl-CoA + CO2 + NADH + H+ (R08549, EC 1.2.1.105). Catalysed by dihydrolipoyl dehydrogenase: lpdA; multifunctional 2-oxoglutarate metabolism enzyme: LDH80_13735.
  L-Glutamate <=> 2-Oxoglutarate. 2 L-Glutamate + NADP+ <=> L-Glutamine + 2-Oxoglutarate + NADPH + H+ (R00114, EC 1.4.1.13). Catalysed by glutamate synthase (NADPH) large chain: gltB (LDH80_29135); glutamate synthase (NADPH) small chain: LDH80_29140.
  L-Glutamate <=> L-Glutamyl 5-phosphate. ATP + L-Glutamate <=> ADP + L-Glutamyl 5-phosphate (R00239, EC 2.7.2.11). Catalysed by glutamate 5-kinase: proB (LDH80_26345).
  L-Glutamate <=> N-Acetyl-L-glutamate. Acetyl-CoA + L-Glutamate <=> CoA + N-Acetyl-L-glutamate (R00259, EC 2.3.1.1). Catalysed by amino-acid N-acetyltransferase: LDH80_22425; glutamate N-acetyltransferase / amino-acid N-acetyltransferase: argJ (LDH80_31660); N-acetylglutamate synthase: LDH80_14600.
  N-Acetyl-L-glutamate <=> N-Acetyl-L-glutamate 5-phosphate. ATP + N-Acetyl-L-glutamate <=> ADP + N-Acetyl-L-glutamate 5-phosphate (R02649, EC 2.7.2.8). Catalysed by acetylglutamate kinase: argB (LDH80_31665).
  L-Glutamate + L-Aspartate 4-semialdehyde <=> 2-Oxoglutarate + L-2,4-Diaminobutanoate (R06977, EC 2.6.1.76). Catalysed by diaminobutyrate-2-oxoglutarate transaminase: ectB (LDH80_05055), LDH80_11305, ectB (LDH80_38065).
  Links L-2,4-Diaminobutanoate and 1,3-Diaminopropane. L-2,4-Diaminobutanoate <=> 1,3-Diaminopropane + CO2 (R07650, EC 4.1.1.86). Catalysed by L-2,4-diaminobutyrate decarboxylase: LDH80_25485, LDH80_29260.
  Uroporphyrinogen I <=> Coproporphyrinogen I. Uroporphyrinogen I <=> Coproporphyrinogen I + 4 CO2 (R04972, EC 4.1.1.37). Catalysed by uroporphyrinogen decarboxylase: hemE.
  Coproporphyrinogen III <=> Coproporphyrin III. Coproporphyrinogen III + 3 Oxygen <=> Coproporphyrin III + 3 Hydrogen peroxide (R04178, EC 1.3.3.15). Catalysed by protoporphyrinogen/coproporphyrinogen III oxidase: hemG.
  Protoporphyrin <=> Magnesium protoporphyrin. ATP + Protoporphyrin + Magnesium cation + H2O <=> ADP + Orthophosphate + Magnesium protoporphyrin + 2 H+ (R03877, EC 6.6.1.1). Catalysed by magnesium chelatase subunit D: LDH80_30025.
  Heme <=> Heme O. Heme + H2O + trans,trans-Farnesyl diphosphate <=> Heme O + Diphosphate (R07411, EC 2.5.1.141). Catalysed by heme o synthase: LDH80_29665.
  Heme O <=> Heme A. Heme O + H2O + 2 Acceptor <=> Heme A + 2 Reduced acceptor (R07412, EC 1.17.99.9). Catalysed by heme a synthase: LDH80_29680.
  Heme <=> Biliverdin. Heme + 6 Reduced ferredoxin + 3 Oxygen + 6 H+ <=> Biliverdin + Fe2+ + CO + 6 Oxidized ferredoxin + 3 H2O (R11579, EC 1.14.15.20). Catalysed by heme oxygenase (biliverdin-producing, ferredoxin): LDH80_27900.
  3-Phospho-D-glycerate <=> 3-Phospho-D-glyceroyl phosphate. ATP + 3-Phospho-D-glycerate <=> ADP + 3-Phospho-D-glyceroyl phosphate (R01512, EC 2.7.2.3). Catalysed by phosphoglycerate kinase: LDH80_29600.
  3-Phospho-D-glycerate <=> 3-Phosphonooxypyruvate. 3-Phospho-D-glycerate + NAD+ <=> 3-Phosphonooxypyruvate + NADH + H+ (R01513, EC 1.1.1.95). Catalysed by D-3-phosphoglycerate dehydrogenase / 2-oxoglutarate reductase: serA (LDH80_12715).
  L-Serine <=> Pyruvate. L-Serine <=> Pyruvate + Ammonia (R00220, EC 4.3.1.17, 4.3.1.19). Catalysed by L-serine dehydratase: LDH80_12935; threonine dehydratase: LDH80_02230, ilvA (LDH80_15475).
  L-Serine <=> O-Phospho-L-serine. O-Phospho-L-serine + H2O <=> L-Serine + Orthophosphate (R00582, EC 3.1.3.3). Catalysed by phosphoserine phosphatase: LDH80_20165, serB (LDH80_30275).
  O-Phospho-L-serine <=> 3-Phosphonooxypyruvate. O-Phospho-L-serine + 2-Oxoglutarate <=> 3-Phosphonooxypyruvate + L-Glutamate (R04173, EC 2.6.1.52). Catalysed by phosphoserine aminotransferase: serC (LDH80_17725).
  L-Serine <=> L-Cysteine. L-Serine + Hydrogen sulfide <=> L-Cysteine + H2O (R00891, EC 4.2.1.22). Catalysed by cystathionine beta-synthase: LDH80_24135.
  L-Serine <=> L-Cystathionine. L-Serine + L-Homocysteine <=> L-Cystathionine + H2O (R01290, EC 4.2.1.22). Catalysed by cystathionine beta-synthase: LDH80_24135.
  L-Cystathionine <=> L-Cysteine. L-Cystathionine + H2O <=> L-Cysteine + Ammonia + 2-Oxobutanoate (R01001, EC 4.4.1.1). Catalysed by cystathionine gamma-lyase: LDH80_20145.
  L-Cystathionine <=> L-Homocysteine. L-Cystathionine + H2O <=> L-Homocysteine + Ammonia + Pyruvate (R01286, EC 4.4.1.13). Catalysed by cysteine-S-conjugate beta-lyase: LDH80_21385.
  L-Homocysteine <=> L-Methionine. 5-Methyltetrahydrofolate + L-Homocysteine <=> Tetrahydrofolate + L-Methionine (R00946, EC 2.1.1.13). Catalysed by 5-methyltetrahydrofolate--homocysteine methyltransferase: metH (LDH80_18180), metH (LDH80_31230).
  2-(2'-Methylthio)ethylmalic acid <=> 3-(2'-Methylthio)ethylmalic acid (R08620, EC 4.2.1.170). Catalysed by 3-isopropylmalate/(R)-2-methylmalate dehydratase large subunit: leuC.
  2-Oxo-5-methylthiopentanoic acid <=> Homomethionine. 2-Oxo-5-methylthiopentanoic acid + L-Amino acid <=> Homomethionine + 2-Oxo acid (R08622, EC 2.6.1.-). Catalysed by branched-chain amino acid aminotransferase: LDH80_12645, LDH80_31830.
  L-Homocysteine <=> L-Methionine. 5-Methyltetrahydropteroyltri-L-glutamate + L-Homocysteine <=> Tetrahydropteroyltri-L-glutamate + L-Methionine (R04405, EC 2.1.1.14). Catalysed by 5-methyltetrahydropteroyltriglutamate--homocysteine methyltransferase: metE (LDH80_37180).
  L-Homocysteine <=> L-Methionine. S-Methyl-L-methionine + L-Homocysteine <=> 2 L-Methionine (R11063, EC 2.1.1.10). Catalysed by homocysteine S-methyltransferase: mmuM (LDH80_10355).
  D-Glycerate <=> 2-Phospho-D-glycerate. D-Glycerate + ATP <=> 2-Phospho-D-glycerate + ADP (R08572, EC 2.7.1.165). Catalysed by glycerate 2-kinase: LDH80_08570.
  2-Phospho-D-glycerate <=> Phosphoenolpyruvate. 2-Phospho-D-glycerate <=> Phosphoenolpyruvate + H2O (R00658, EC 4.2.1.11). Catalysed by enolase 1/2/3: eno (LDH80_01530), eno (LDH80_24045).
  2-Phospho-D-glycerate <=> 3-Phospho-D-glycerate (R01518, EC 5.4.2.11). Catalysed by 2,3-bisphosphoglycerate-dependent phosphoglycerate mutase: LDH80_18635.
  Ammonia <=> L-Glutamine. L-Glutamine + H2O <=> L-Glutamate + Ammonia (R00256, EC 3.5.1.2, 6.3.5.5). Catalysed by glutaminase: LDH80_04930, glsA (LDH80_36930); carbamoyl-phosphate synthase large subunit: carB; carbamoyl-phosphate synthase small subunit: carA; phosphoribosylformylglycinamidine synthase subunit PurQ / glutaminase: purQ (LDH80_19290).
  L-Proline <=> (S)-1-Pyrroline-5-carboxylate. L-Proline + NAD+ <=> (S)-1-Pyrroline-5-carboxylate + NADH + H+ (R01248, EC 1.5.1.2). Catalysed by pyrroline-5-carboxylate reductase: proC (LDH80_22565).
  L-Proline <=> (S)-1-Pyrroline-5-carboxylate. L-Proline + NADP+ <=> (S)-1-Pyrroline-5-carboxylate + NADPH + H+ (R01251, EC 1.5.1.2). Catalysed by pyrroline-5-carboxylate reductase: proC.
  L-Proline <=> (S)-1-Pyrroline-5-carboxylate. L-Proline + Quinone <=> (S)-1-Pyrroline-5-carboxylate + Hydroquinone (R01253, EC 1.5.5.2). Catalysed by proline dehydrogenase: LDH80_12690.
  ATP + Glycerol <=> ADP + sn-Glycerol 3-phosphate (R00847, EC 2.7.1.30). Catalysed by glycerol kinase: glpK (LDH80_31215).
  Links sn-Glycerol 3-phosphate and Glycerol. sn-Glycerol 3-phosphate + H2O <=> Glycerol + Orthophosphate (R00841, EC 3.1.3.21). Catalysed by glycerol-1-phosphatase: LDH80_30390.
  Links D-Glyceraldehyde and D-Glycerate. D-Glyceraldehyde + NAD+ + H2O <=> D-Glycerate + NADH + H+ (R01752, EC 1.2.1.3). Catalysed by aldehyde dehydrogenase (NAD+): LDH80_15665, LDH80_22190, LDH80_27555, LDH80_30865.
  Links Triacylglycerol and 1,2-Diacyl-sn-glycerol. Triacylglycerol + H2O <=> 1,2-Diacyl-sn-glycerol + Fatty acid (R02250, EC 3.1.1.3). Catalysed by triacylglycerol lipase: LDH80_04535.
  CDP-diacylglycerol <=> Phosphatidylserine. CDP-diacylglycerol + L-Serine <=> CMP + Phosphatidylserine (R01800, EC 2.7.8.8). Catalysed by CDP-diacylglycerol---serine O-phosphatidyltransferase: pssA (LDH80_08520).
  Phosphatidylserine <=> Phosphatidylethanolamine. Phosphatidylserine <=> Phosphatidylethanolamine + CO2 (R02055, EC 4.1.1.65). Catalysed by phosphatidylserine decarboxylase: LDH80_08515.
  Phosphatidate <=> CDP-diacylglycerol. CTP + Phosphatidate <=> Diphosphate + CDP-diacylglycerol (R01799, EC 2.7.7.41). Catalysed by phosphatidate cytidylyltransferase: LDH80_00680, LDH80_12145.
  Phosphatidate <=> 1-Acyl-sn-glycerol 3-phosphate. Phosphatidate + CoA <=> 1-Acyl-sn-glycerol 3-phosphate + Acyl-CoA (R02241, EC 2.3.1.51). Catalysed by 1-acyl-sn-glycerol-3-phosphate acyltransferase: LDH80_28625, LDH80_30560, LDH80_31705, LDH80_33375.
